EKVX_Zielinski_2017_core (PhysiCelldFBA/dfba_sbml_models): Nucleotide Salvage Pathway
Organism: Homo sapiens
17 reactions and 14 genes.
The model file names no subsystems; reactions are grouped by the subsystem or pathway that their identifiers have in BiGG, VMH, KEGG or MetaCyc, so a group may be only a fragment of its pathway.

reaction | equation | compartment | EC | gene rule | PMID
adenylate kinase | AMP + ATP ⇌ 2 ADP | cytosol | 2.7.4.3 | AK1 or AK5 or AK5 or AK7 | -
adentylate kinase (GTP) | AMP + GTP ⇌ ADP + GDP | cytosol | 2.7.4.10, 2.7.4.4 | AK5 or AK5 | -
guanylate kinase (GMP:ATP) | ATP + GMP ⇌ ADP + GDP | cytosol | 2.7.4.8 | GUK1 | -
nucleoside-diphosphate kinase (ATP:GDP) | ATP + GDP ⇌ ADP + GTP | cytosol | 2.7.4.6 | (NME1 and NME2) or (NME1 and NME2) or NME3 or NME7 or NME6 or NME7 | -
nucleoside-diphosphate kinase (ATP:UDP) | ATP + UDP ⇌ ADP + UTP | cytosol | 2.7.4.6 | (NME1 and NME2) or (NME1 and NME2) or NME3 or NME6 or NME7 or NME7 | -
nucleoside-diphosphate kinase (ATP:CDP) | ATP + CDP ⇌ ADP + CTP | cytosol | 2.7.4.6 | (NME1 and NME2) or (NME1 and NME2) or NME3 or NME6 or NME7 or NME7 | -
ribonucleoside-diphosphate reductase (ADP) | ADP + Reduced thioredoxin → dADP + H2O + Oxidized thioredoxin | cytosol | 1.17.4.1 | RRM1 and RRM2 | -
nucleoside-diphosphate kinase (ATP:dADP) | ATP + dADP ⇌ ADP + dATP | cytosol | 2.7.4.6 | (NME1 and NME2) or (NME1 and NME2) or NME3 or NME6 or NME7 or NME7 | -
ribonucleoside-diphosphate reductase (GDP) | GDP + Reduced thioredoxin → dGDP + H2O + Oxidized thioredoxin | cytosol | 1.17.4.1 | RRM1 and RRM2 | -
nucleoside-diphosphate kinase (ATP:dGDP) | ATP + dGDP ⇌ ADP + dGTP | cytosol | 2.7.4.6 | (NME1 and NME2) or (NME1 and NME2) or NME3 or NME6 or NME7 or NME7 | -
ribonucleoside-diphosphate reductase (CDP) | CDP + Reduced thioredoxin → dCDP + H2O + Oxidized thioredoxin | cytosol | 1.17.4.1 | RRM1 and RRM2 | -
nucleoside-diphosphate kinase (ATP:dCDP) | ATP + dCDP ⇌ ADP + dCTP | cytosol | 2.7.4.6 | (NME1 and NME2) or (NME1 and NME2) or NME3 or NME6 or NME7 or NME7 | -
ribonucleoside-diphosphate reductase (UDP) | Reduced thioredoxin + UDP → dUDP + H2O + Oxidized thioredoxin | cytosol | 1.17.4.1 | RRM1 and RRM2 | -
thymidylate synthase | dUMP + 5,10-Methylenetetrahydrofolate → 7,8-Dihydrofolate + dTMP | cytosol | 2.1.1.45 | TYMS | -
dTMP kinase | ATP + dTMP ⇌ ADP + dTDP | cytosol | 2.7.4.12, 2.7.4.13, 2.7.4.9 | DTYMK | -
nucleoside-diphosphate kinase (ATP:dTDP) | ATP + dTDP ⇌ ADP + dTTP | cytosol | 2.7.4.6 | (NME1 and NME2) or (NME1 and NME2) or NME3 or NME6 or NME7 or NME7 | -
UMP kinase | ATP + UMP ⇌ ADP + UDP | cytosol | 2.7.4.14, 2.7.4.22, 2.7.4.4 | CMPK1 | -

Genes: AK1, AK5, AK7, DTYMK, GUK1, NME1, NME2, NME3, NME7, NME6, RRM1, RRM2, TYMS, CMPK1